Citric Acid Cycle in Helicobacter pylori 26695
Subsystem of EMBL GEMs Helicobacter pylori 26695, a genome-scale metabolic model of Helicobacter pylori 26695. It holds 5 reactions and 4 genes.
The model file names no subsystems; reactions are grouped by the subsystem or pathway that their identifiers have in BiGG, VMH, KEGG or MetaCyc, so a group may be only a fragment of its pathway.

- Acetyl-CoA + H2O + Oxaloacetate → Citrate + CoA + H+ in the cytosol. Citrate synthase (EC 2.3.3.3), encoded by NP_206828.1.
- Citrate ⇌ Isocitrate in the cytosol. Aconitase (EC 4.2.1.3), encoded by NP_207572.1.
- Isocitrate + NADP+ ⇌ 2-Oxoglutarate + CO2 + NADPH in the cytosol. Isocitrate dehydrogenase (NADP) (EC 1.1.1.42), encoded by NP_206829.1.
- 2-Oxoglutarate + CoA + Ferredoxin (oxidized form 4:2) → CO2 + H+ + Succinyl-CoA + Ferredoxin (reduced form 4:2) in the cytosol. Ferredoxin oxidoreductase, no gene assigned.
- Fumarate + H2O ⇌ L-Malate in the cytosol. Fumarase (EC 4.2.1.2), encoded by NP_208117.1.

Genes: NP_207572.1, NP_206828.1, NP_208117.1, NP_206829.1